MetaCyc:L-aspartate biosynthesis in an organism or community that the file does not name
Subsystem of Model Exported from COBRA Toolbox (emilpaulitz/PCM), a genome-scale metabolic model of an organism or community that the file does not name. It holds 4 reactions and 2 genes.

reaction | equation | compartment | EC | gene rule | PMID
L-Aspartate:2-oxoglutarate aminotransferase | alpha-Ketoglutarate, 2-Oxoglutarate + Aspartate -> Glutamate + Oxaloacetate | chloroplast | 2.6.1.1 | ATTul_0_2G22120 | -
L-Aspartate:2-oxoglutarate aminotransferase (reversible) | Glutamate + Oxaloacetate -> alpha-Ketoglutarate, 2-Oxoglutarate + Aspartate | chloroplast | 2.6.1.1 | ATTul_0_2G22120 | -
L-Aspartate:2-oxoglutarate aminotransferase | alpha-Ketoglutarate, 2-Oxoglutarate + Aspartate -> Glutamate + Oxaloacetate | chloroplast | 2.6.1.1 | ATTul_0_4G39480 | -
L-Aspartate:2-oxoglutarate aminotransferase (reversible) | Glutamate + Oxaloacetate -> alpha-Ketoglutarate, 2-Oxoglutarate + Aspartate | chloroplast | 2.6.1.1 | ATTul_0_4G39480 | -